Aromatic Compounds Degradation, B Ketoadipate pathway in Corynebacterium glutamicum
Subsystem of Corynebacterium glutamicum (jmcamza/biotech-strains-gems), a genome-scale metabolic model of Corynebacterium glutamicum. It holds 15 reactions and 16 genes.
The model file names no subsystems; reactions are grouped by the subsystem or pathway that their identifiers have in BiGG, VMH, KEGG or MetaCyc, so a group may be only a fragment of its pathway.

- 4-Hydroxybenzoate + H+ + NADPH + O2 -> H2O + NADP+ + 3,4-Dihydroxybenzoate in the cytosol. 4 hydroxybenzoate NADPHoxygen oxidoreductase  3 hydroxylating (EC 1.14.13.33), encoded by WP_038583433.1.
- O2 + 3,4-Dihydroxybenzoate -> 2 H+ + Cis,cis-Butadiene-1,2,4-tricarboxylate in the cytosol. Protocatechuate 3 4 dioxygenase (EC 1.13.11.3), encoded by WP_003859237.1 and WP_038585238.1.
- H+ + Cis,cis-Butadiene-1,2,4-tricarboxylate -> 4-Carboxymuconolactone in the cytosol. MUCCY kt (EC 5.5.1.2), encoded by WP_080558834.1.
- H+ + 4-Carboxymuconolactone -> CO2 + 5-Oxo-4,5-dihydrofuran-2-acetate in the cytosol. 4CMLCL kt (EC 4.1.1.44), encoded by WP_003859243.1.
- Mucolactone <-> 5-Oxo-4,5-dihydrofuran-2-acetate in the cytosol. Mucolactone isomerase (EC 5.3.3.4), encoded by WP_003859234.1.
- H2O + 5-Oxo-4,5-dihydrofuran-2-acetate -> H+ + 3-Oxoadipate in the cytosol. 3-oxoadipate enol-lactone hydrolase (EC 3.1.1.24), encoded by WP_038585229.1.
- Succinyl-CoA + 3-Oxoadipate -> 3-Oxoadipyl-CoA + Succinate in the cytosol. 3-oxoadipate CoA-transferase (EC 2.8.3.6), no gene assigned.
- H+ + NADH + O2 + Benzoate -> NAD+ + Cis-1,2-Dihydroxycyclohexa-3,5-diene-1-carboxylate in the cytosol. Benzoate 1,2-dioxygenase (EC 1.14.12.10), encoded by (WP_003859227.1 and WP_038585247.1) or (WP_003859227.1 and WP_003859228.1 and WP_038585247.1).
- NAD+ + Cis-1,2-Dihydroxycyclohexa-3,5-diene-1-carboxylate -> CO2 + NADH + Catechol in the cytosol. 1,2-dihydrodihydroxybenzoate dehydrogenase (EC 1.3.1.25), encoded by WP_038585250.1.
- O2 + Catechol -> 2 H+ + Cis,cis-Muconate in the cytosol. Catechol 1,2-dioxygenase; (EC 1.13.11.1), encoded by WP_038585244.1.
- H+ + Cis,cis-Muconate <-> Mucolactone in the cytosol. Muconate cycloisomerase (EC 5.5.1.1), encoded by WP_011015092.1.
- 3-Dehydroshikimate -> H2O + 3,4-Dihydroxybenzoate in the cytosol. Dehydroshikimate dehydratase (EC 4.2.1.118), encoded by WP_038582559.1.
- ATP + CoA + Ferulate -> AMP + Diphosphate + Feruloyl-CoA in the cytosol. Feruloyl coenzyme A synthetase  AMP forming (EC 6.2.1.34), no gene assigned.
- H2O + Feruloyl-CoA -> Acetyl-CoA + Vanillin in the cytosol. Enoyl coa hydratasealdolase (EC 4.1.2.41), no gene assigned.
- H+ + NADH + O2 + Vanillate -> Formaldehyde + H2O + NAD+ + 3,4-Dihydroxybenzoate in the cytosol. Vanillateoxygen oxidoreductase  demethylating (EC 1.14.13.82), encoded by WP_038585198.1 and WP_038585201.1.

Genes: WP_003859243.1, WP_038583433.1, WP_003859227.1, WP_038585247.1, WP_003859228.1, WP_038585250.1, WP_038585244.1, WP_038582559.1, WP_011015092.1, WP_080558834.1, WP_003859234.1, WP_038585229.1, WP_003859237.1, WP_038585238.1, WP_038585198.1, WP_038585201.1